filtered-Reactions.tbl (DriesClose/Validation-PaRMMoSaHN): gluconeogenesis III
Organism: an organism or community that the file does not name
17 reactions and 10 genes.

1. Pyruvate:carbon-dioxide ligase (ADP-forming) (rxn00250_c0), EC 6.4.1.1
   Pyruvate + ATP + H2CO3 → Phosphate + H+ + ADP + Oxaloacetate  (cytosol)
   Genes: HFBJIN_25400

2. 2-phospho-D-glycerate hydro-lyase (phosphoenolpyruvate-forming) (rxn00459_c0), EC 4.2.1.11
   2-Phospho-D-glycerate ⇌ H2O + Phosphoenolpyruvate  (cytosol)
   Genes: HFBJIN_03275 or HFBJIN_14035

3. D-Fructose-1,6-bisphosphate 1-phosphohydrolase (rxn00549_c0), EC 3.1.3.11
   H2O + D-fructose-1,6-bisphosphate → Phosphate + D-fructose-6-phosphate  (cytosol)
   Genes: HFBJIN_12860 or HFBJIN_23085

4. D-glucose-6-phosphate aldose-ketose-isomerase (rxn00558_c0), EC 5.3.1.9
   D-glucose-6-phosphate ⇌ D-fructose-6-phosphate  (cytosol)
   Genes: HFBJIN_01820

5. beta-D-Glucose 6-phosphate ketol-isomerase (rxn02380_c0), EC 5.3.1.9
   beta-D-Glucose 6-phosphate ⇌ D-fructose-6-phosphate  (cytosol)
   Genes: HFBJIN_01820

6. D-fructose-1,6-bisphosphate D-glyceraldehyde-3-phosphate-lyase (glycerone-phosphate-forming) (rxn00786_c0), EC 4.1.2.13, 4.1.2.7
   D-fructose-1,6-bisphosphate ⇌ Glycerone-phosphate + Glyceraldehyde3-phosphate  (cytosol)
   Genes: HFBJIN_09820

7. D-glyceraldehyde-3-phosphate aldose-ketose-isomerase (rxn00747_c0), EC 5.3.1.1
   Glyceraldehyde3-phosphate ⇌ Glycerone-phosphate  (cytosol)
   Genes: HFBJIN_03260

8. Sedoheptulose 1,7-bisphosphate D-glyceraldehyde-3-phosphate-lyase (rxn01334_c0), EC 4.1.2.13, 4.1.2.7
   Sedoheptulose 1,7-bisphosphate ⇌ Glycerone-phosphate + D-Erythrose4-phosphate  (cytosol)
   Genes: HFBJIN_09820

9. D-Fructose 1-phosphate D-glyceraldehyde-3-phosphate-lyase (rxn01870_c0), EC 4.1.2.13, 4.1.2.7
   D-fructose-1-phosphate ⇌ Glycerone-phosphate + D-Glyceraldehyde  (cytosol)
   Genes: HFBJIN_09820

10. beta-D-fructose-1,6-bisphosphate D-glyceraldehyde-3-phosphate-lyase (glycerone-phosphate-forming) (rxn15116_c0), EC 4.1.2.13, 4.1.2.7
   1,6-di-O-phosphonato-beta-D-fructofuranose ⇌ Glycerone-phosphate + Glyceraldehyde3-phosphate  (cytosol)
   Genes: HFBJIN_09820

11. D-Glyceraldehyde-3-phosphate:NAD+ oxidoreductase(phosphorylating) (rxn00781_c0), EC 1.2.1.12
   Phosphate + NAD + Glyceraldehyde3-phosphate ⇌ H+ + NADH + 1,3-Bisphospho-D-glycerate  (cytosol)
   Genes: HFBJIN_03250

12. ATP:3-phospho-D-glycerate 1-phosphotransferase (rxn01100_c0), EC 2.7.2.3
   ATP + 3-Phosphoglycerate ⇌ ADP + 1,3-Bisphospho-D-glycerate  (cytosol)
   Genes: HFBJIN_03255

13. alpha-D-Glucose 6-phosphate ketol-isomerase (rxn01977_c0), EC 5.3.1.9
   D-glucose-6-phosphate ⇌ beta-D-Glucose 6-phosphate  (cytosol)
   Genes: HFBJIN_01820

14. 3-Phospho-D-erythronate hydro-lyase (rxn02936_c0), EC 4.2.1.11
   3-Phospho-D-erythronate ⇌ H2O + Phosphoenol-4-deoxy-3-tetrulosonate  (cytosol)
   Genes: HFBJIN_03275 or HFBJIN_14035

15. alpha-D-Glucose 6-phosphate ketol-isomerase (rxn15364_c0), EC 5.3.1.9
   6-O-phosphonato-alpha-D-glucopyranose ⇌ 6-O-phosphonato-beta-D-fructofuranose  (cytosol)
   Genes: HFBJIN_01820

16. beta-D-Fructose 1,6-bisphosphate 1-phosphohydrolase (rxn15494_c0), EC 3.1.3.11
   H2O + 1,6-di-O-phosphonato-beta-D-fructofuranose → Phosphate + 6-O-phosphonato-beta-D-fructofuranose  (cytosol)
   Genes: HFBJIN_12860 or HFBJIN_23085

17. Fructose-bisphosphatase (rxn33589_c0), EC 3.1.3.11
   H2O + 1,6-di-O-phosphonato-beta-D-fructofuranose → Phosphate + D-fructose-6-phosphate  (cytosol)
   Genes: HFBJIN_12860 or HFBJIN_23085